Aminosugar metabolism in Escherichia coli 5 0588
Subsystem of AGORA2 Escherichia coli 5 0588, a genome-scale metabolic model of Escherichia coli 5 0588, version 2.01. It holds 17 reactions and 31 genes.

1. N-Acetylneuraminate lyase, EC 4.1.3.3
   N-acetylneuraminate => N-acetyl-D-mannosamine + Pyruvate  (cytosol)
   Genes: (EC50588_RS10580 or WP_000224714.1) or (EC50588_RS10580 or WP_000224714.1)

2. N-Acetyl-D-Mannosamine Kinase, EC 2.7.1.60
   N-acetyl-D-mannosamine + ATP => N-acetyl-D-mannosamine 6-phosphate(2-) + ADP + H+  (cytosol)
   Genes: WP_000209003.1 or EC50588_RS10595

3. N-acetylmannosamine 6-phosphate epimerase, EC 5.1.3.9
   N-acetyl-D-mannosamine 6-phosphate(2-) <=> N-acetyl-D-glucosamine 6-phosphate(2-)  (cytosol)
   Genes: EC50588_RS10590

4. Phosphoacetylglucosamine Mutase, EC 5.4.2.3
   N-acetyl-D-glucosamine 6-phosphate(2-) <=> N-Acetyl-D-glucosamine 1-phosphate  (cytosol)
   Genes: EC50588_RS04740 or WP_000090592.1 or WP_000816471.1

5. UDP-N-Acetylglucosamine Diphosphorylase, EC 2.7.7.23
   N-Acetyl-D-glucosamine 1-phosphate + H+ + UTP => Diphosphate + UDP-N-acetyl-alpha-D-glucosamine(2-)  (cytosol)
   Genes: 869671.4.3225_5_4.peg

6. UDP-N-acetylglucosamine 2-epimerase, EC 5.1.3.14
   UDP-N-acetyl-alpha-D-glucosamine(2-) <=> UDP-N-acetyl-D-mannosamine  (cytosol)
   Genes: EC50588_RS07840 or WP_000866667.1

7. UDP-N-acetyl-D-mannosamine oxidoreductase, EC 1.1.1.336
   H2O + 2 NAD+ + UDP-N-acetyl-D-mannosamine => 3 H+ + 2 NADH + UDP-N-acetyl-D-mannosaminouronate  (cytosol)
   Genes: WP_000006625.1 or EC50588_RS07835

8. UDP-N-acetyl-D-glucosamine 2-epimerase (Hydrolysis), EC 3.2.1.183, 5.1.3.14, 5.1.3.7
   H2O + UDP-N-acetyl-alpha-D-glucosamine(2-) <=> N-acetyl-D-mannosamine + H+ + UDP  (cytosol)
   Genes: EC50588_RS07840 or WP_000866667.1

9. UDP-N-Acetylglucosamine 4-Epimerase, EC 5.1.3.7
   UDP-N-acetyl-alpha-D-glucosamine(2-) <=> UDP-N-acetyl-D-galactosamine(2-)  (cytosol)
   Genes: EC50588_RS01225 or (WP_001265443.1 or EC50588_RS01225 or EC50588_RS16645 or EC50588_RS16610)

10. UDP-N-acetylglucosamine acyltransferase, EC 2.3.1.129
   (R)-3-Hydroxytetradecanoyl-[acyl-carrier protein] + UDP-N-acetyl-alpha-D-glucosamine(2-) <=> acyl carrier protein + UDP-3-O-(3-hydroxytetradecanoyl)-N-acetylglucosamine  (cytosol)
   Genes: WP_000565966.1 or EC50588_RS03800

11. UDP-N-acetylglucosamine 1-carboxyvinyltransferase (EC 2.5.1.7)
   Phosphoenolpyruvate + UDP-N-acetyl-alpha-D-glucosamine(2-) <=> phosphate + UDP-N-acetyl-3-O-(1-carboxyvinyl)-D-glucosamine  (cytosol)
   Genes: WP_000357259.1 or EC50588_RS10730

12. N-Acetylglucosamine-6-Phosphate Deacetylase, EC 3.5.1.25
   N-acetyl-D-glucosamine 6-phosphate(2-) + H2O => Acetate + D-Glucosamine 6-phosphate  (cytosol)
   Genes: EC50588_RS01610 or WP_000271176.1 or WP_001324786.1

13. Glucosamine-6-Phosphate Deaminase, EC 3.5.99.6
   D-Glucosamine 6-phosphate + H2O => D-Fructose 6-phosphate + Ammonium  (cytosol)
   Genes: WP_001237072.1 or EC50588_RS01605 or WP_000766900.1

14. Glutamine-Fructose-6-Phosphate Transaminase, EC 2.6.1.16
   D-Fructose 6-phosphate + L-glutamine => D-Glucosamine 6-phosphate + L-glutamate  (cytosol)
   Genes: 869671.4.3224.peg

15. Hexosaminidase, EC 3.2.1.52
   N,N-diacetylchitobiose + H2O <=> 2 N-acetyl-D-glucosamine  (cytosol)
   Genes: WP_000529331.1

16. UDPglucosamine 4-epimerase
   UDP-glucosamine <=> UDP-galactosamine  (cytosol)
   Genes: WP_001265443.1 or EC50588_RS16610 or EC50588_RS01225 or EC50588_RS16645

17. Hexokinase (D-Glucosamine:ATP), EC 2.7.1.1, 2.7.1.8
   ATP + D-Glucosamine => ADP + D-Glucosamine 6-phosphate + H+  (cytosol)
   Genes: EC50588_RS16045 or WP_001208138.1